Biosynthesis of various antibiotics - Corynebacterium diphtheriae VA01
KEGG pathway cdv00998
Organism: Corynebacterium diphtheriae VA01 (Prokaryotes > Bacteria > Actinomycetota > Corynebacterium)
Projected from a reference pathway through KEGG orthologs, so not all of it need apply to this organism.
Only part of this genome's gene assignments is listed here.
Class: Metabolism > Biosynthesis of other secondary metabolites

## Reactions
* Anthraniloyl-CoA => 2-Methylquinolin-4-ol. Anthraniloyl-CoA + 2 Malonyl-CoA <=> 2-Methylquinolin-4-ol + 3 CO2 + 3 CoA (R12049, EC 2.3.1.-). Catalysed by acyl carrier protein: acpM (CDVA01_1552).
